# Glycerolipid metabolism - Corynebacterium pseudotuberculosis FRC41
KEGG pathway cpu00561
Organism: Corynebacterium pseudotuberculosis FRC41 (Prokaryotes > Bacteria > Actinomycetota > Corynebacterium)
Projected from a reference pathway through KEGG orthologs, so not all of it need apply to this organism.
Class: Metabolism > Lipid metabolism

Reactions:
1-Acyl-sn-glycerol 3-phosphate => Phosphatidate. Phosphatidate + CoA <=> 1-Acyl-sn-glycerol 3-phosphate + Acyl-CoA (R02241, EC 2.3.1.51). Catalysed by 1-acyl-sn-glycerol-3-phosphate acyltransferase: CPFRC_07135.
1,2-Diacyl-sn-glycerol => Triacylglycerol. Triacylglycerol + CoA <=> 1,2-Diacyl-sn-glycerol + Acyl-CoA (R02251, EC 2.3.1.20). Catalysed by diacylglycerol O-acyltransferase / trehalose O-mycolyltransferase / mycolyltransferase Ag85: CPFRC_09905.
sn-Glycerol 3-phosphate => Glycerol. sn-Glycerol 3-phosphate + H2O <=> Glycerol + Orthophosphate (R00841, EC 3.1.3.21). Catalysed by glycerol-1-phosphatase: CPFRC_04850.
Glycerol => sn-Glycerol 3-phosphate. ATP + Glycerol <=> ADP + sn-Glycerol 3-phosphate (R00847, EC 2.7.1.30). Catalysed by glycerol kinase: glpK (CPFRC_00475).
Glycerone => Glycerone phosphate. Phosphoenolpyruvate + Glycerone <=> Pyruvate + Glycerone phosphate (R01012, EC 2.7.1.121). Catalysed by phosphoenolpyruvate---glycerone phosphotransferase subunit DhaK: dhaK (CPFRC_05345); phosphoenolpyruvate---glycerone phosphotransferase subunit DhaL: dhaL (CPFRC_05340); phosphoenolpyruvate---glycerone phosphotransferase subunit DhaM: CPFRC_05335.
D-Glycerate => 2-Phospho-D-glycerate. D-Glycerate + ATP <=> 2-Phospho-D-glycerate + ADP (R08572, EC 2.7.1.165). Catalysed by glycerate 2-kinase: CPFRC_06770.
